Universal-model-MNXref-all (YunliEricHsieh/IMIC): Reactions with no subsystem (part 119 of 226)
Organism: an organism or community that the file does not name
64337 reactions.

32966. MNXR195064_c
   decanoyl-CoA + Z-Lys-OMe <-> N6-Decanoyl Z-Lys-OMe + CoA  (cytosol)

32967. MNXR195065_c
   hexanoyl-CoA + Z-Lys-OMe <-> N6-Hexanoyl Z-Lys-OMe + CoA  (cytosol)

32968. MNXR195370_c
   Lauroyl-KDO2-lipid IV(A) + sulfaniumyl group <-> Dodecanoyl-[acyl-carrier protein] + Di[3-deoxy-D-manno-octulosonyl]-lipid IV(A)  (cytosol)

32969. MNXR94957_c
   CO2 + 3-Oxotetradecanoyl-[acyl-carrier protein] + sulfaniumyl group <-> Dodecanoyl-[acyl-carrier protein] + carboxyacetyl-[acyl-carrier protein]  (cytosol)

32970. MNXR95146_c
   diphosphate + Dodecanoyl-[acyl-carrier protein] + AMP <-> ATP + dodecanoate + sulfaniumyl group  (cytosol)

32971. MNXR165362_c
   a holo-[acyl carrier protein] domain within a fatty acid synthase + dodecanoate <-> dodecanoyl-pantetheine-4-phosphoryl-serine residue + H2O  (cytosol)

32972. MNXR165090_c
   dodecanoyl-pantetheine-4-phosphoryl-serine residue + alpha-Kdo-(2->4)-alpha-Kdo-(2->6)-lipid IVA (P. putida) <-> a soluble [acyl-carrier protein] + alpha-Kdo-(2->4)-alpha-Kdo-(2->6)-(lauroyl)-lipid IVA (P. putida)  (cytosol)

32973. MNXR120255_c
   (R)-2-hydroxy-3-methylpentanoate + ATP + a soluble [acyl-carrier protein] <-> diphosphate + an R-2-hydroxy-3-methylpentanoyl-[acp] + AMP  (cytosol)

32974. MNXR185481_c
   (R)-2-hydroxy-3-methylpentanoate + ATP + ACP <-> diphosphate + an R-2-hydroxy-3-methylpentanoyl-[acp] + AMP  (cytosol)

32975. MNXR120265_c
   an R-Hmp-MeVal-Phe-MePhe-Pro-alle-MeVal-Leu-MeVal-[acp] <-> aureobasidin A + a soluble [acyl-carrier protein]  (cytosol)

32976. MNXR184682_c
   an R-Hmp-MeVal-Phe-MePhe-Pro-alle-MeVal-Leu-MeVal-[acp] <-> aureobasidin A + ACP  (cytosol)

32977. MNXR153504_c
   Cyclopropanated keto-meroacid ACP (2 cyclopropane rings) + AMP <-> Cyclopropanated keto-meroacid AMP (2 cyclopropane rings) + ACP  (cytosol)

32978. MNXR153503_c
   Cyclopropanated keto-meroacid ACP (2 cyclopropane rings) + AMP <-> Cyclopropanated keto-meroacid AMP (2 cyclopropane rings) + sulfaniumyl group  (cytosol)

32979. MNXR151274_c
   sn-glycerol 3-phosphate + palmitoyl-[acyl-carrier protein] (OLD) <-> 1-hexadecanoyl-sn-glycero-3-phosphate + sulfaniumyl group  (cytosol)

32980. MNXR131499_c
   hexadecanoyl phosphate + glycerol 1-phosphate <-> 1-hexadecanoyl-sn-glycero-3-phosphate + phosphate  (cytosol)

32981. MNXR145464_c
   H(+) + hexadecanoate + sn-glycerol 3-phosphate <-> 1-hexadecanoyl-sn-glycero-3-phosphate + H2O  (cytosol)

32982. MNXR154493_c
   1-hexadecanoyl-2-4,7,10,13,16,19-docosahexaenoyl-sn-glycerol-3-phosphate + CoA <-> (4Z,7Z,10Z,13Z,16Z,19Z)-docosahexaenoyl-CoA + 1-hexadecanoyl-sn-glycero-3-phosphate  (cytosol)

32983. MNXR154259_c
   1,2-Diacyl-sn-glycerol(20:5(5Z,8Z,11Z,14Z,17Z)/20:5(5Z,8Z,11Z,14Z,17Z)) + (4Z,7Z,10Z,13Z,16Z,19Z)-docosahexaenoyl-CoA <-> Triacylglycerol (20:5(5Z,8Z,11Z,14Z,17Z)/20:5(5Z,8Z,11Z,14Z,17Z)/22:6(4Z,7Z,10Z,13Z,16Z,19Z)) + CoA  (cytosol)

32984. MNXR161100_c
   1,2-Diacyl-sn-glycerol(20:5(5Z,8Z,11Z,14Z,17Z)/20:5(5Z,8Z,11Z,14Z,17Z)) + Phosphatidylcholine(14:0/22:6(4Z,7Z,10Z,13Z,16Z,19Z)) <-> 1-14:0-2-lysophosphatidylcholine + Triacylglycerol (20:5(5Z,8Z,11Z,14Z,17Z)/20:5(5Z,8Z,11Z,14Z,17Z)/22:6(4Z,7Z,10Z,13Z,16Z,19Z))  (cytosol)

32985. MNXR159296_c
   1-14:0-2-lysophosphatidylcholine + (9Z)-octadecenoyl-CoA <-> Phosphatidylcholine(14:0/18:1(9Z)) + CoA  (cytosol)

32986. MNXR155263_c
   1,2-Diacyl-sn-glycerol(14:0/18:1(9Z)) + CDP-choline <-> Phosphatidylcholine(14:0/18:1(9Z)) + CMP  (cytosol)

32987. MNXR160904_c
   1-14:0-2-lysophosphatidylcholine + (9Z)-octadecenoate <-> Phosphatidylcholine(14:0/18:1(9Z)) + H2O  (cytosol)

32988. MNXR161820_c
   1-14:0-2-lysophosphatidylcholine + Triacylglycerol (18:1(9Z)/16:1(9Z)/18:1(9Z)) <-> Phosphatidylcholine(14:0/18:1(9Z)) + 1,2-Diacyl-sn-glycerol (1-(9Z)-octadecenoyl,2-(9Z)-hexadecenoyl, 18:1(9Z)/16:1(9Z))  (cytosol)

32989. MNXR162144_c
   1-tetradecanoyl-2-9-octadecenoyl-sn-glycerol-3-phosphate + choline <-> Phosphatidylcholine(14:0/18:1(9Z)) + H2O  (cytosol)

32990. MNXR102360_c
   1,2-Diacyl-sn-glycerol (1-(9Z)-octadecenoyl,2-(9Z)-hexadecenoyl, 18:1(9Z)/16:1(9Z)) + phosphate <-> 1-(9Z)-octadecenoyl,2-(9Z)-hexadecenoyl-sn-glycerol 3-phosphate + H2O  (cytosol)

32991. MNXR154489_c
   (9Z)-hexadecenoyl-CoA + 1-octadec-9-enoyl-sn-glycerol 3-phosphate <-> 1-(9Z)-octadecenoyl,2-(9Z)-hexadecenoyl-sn-glycerol 3-phosphate + CoA  (cytosol)

32992. MNXR162152_c
   Phosphatidylcholine(18:1(9Z)/16:1(9Z)) + H2O <-> 1-(9Z)-octadecenoyl,2-(9Z)-hexadecenoyl-sn-glycerol 3-phosphate + choline  (cytosol)

32993. MNXR162240_c
   Phosphatidylethanolamine(18:1(9Z)/16:1(9Z)) + H2O <-> 1-(9Z)-octadecenoyl,2-(9Z)-hexadecenoyl-sn-glycerol 3-phosphate + ethanolamine  (cytosol)

32994. MNXR180737_c
   1-octadec-9-enoyl-sn-glycerol 3-phosphate + Hexadecenoyl-ACP <-> 1-(9Z)-octadecenoyl,2-(9Z)-hexadecenoyl-sn-glycerol 3-phosphate + ACP  (cytosol)

32995. MNXR95571_c
   1-octadec-9-enoyl-sn-glycerol 3-phosphate + Cis-hexadec-9-enoyl-[acyl-carrier protein] (n-C16:1) <-> 1-(9Z)-octadecenoyl,2-(9Z)-hexadecenoyl-sn-glycerol 3-phosphate + sulfaniumyl group  (cytosol)

32996. MNXR97104_c
   1,2-Diacyl-sn-glycerol (1-(9Z)-octadecenoyl,2-(9Z)-hexadecenoyl, 18:1(9Z)/16:1(9Z)) + ATP <-> 1-(9Z)-octadecenoyl,2-(9Z)-hexadecenoyl-sn-glycerol 3-phosphate + ADP  (cytosol)

32997. MNXR152603_c
   (R)-Hydroxydecanoyl-CoA + sulfaniumyl group <-> CoA + (R)-3-Hydroxydecanoyl-[acyl-carrier protein]  (cytosol)

32998. MNXR152617_c
   (R)-3-Hydroxydecanoyl-[acyl-carrier protein] <-> Trans-Dec-2-enoyl-[acyl-carrier protein] + H2O  (cytosol)

32999. MNXR104659_c
   Cis-dec-3-enoyl-[acyl-carrier protein] (n-C10:1) <-> Trans-Dec-2-enoyl-[acyl-carrier protein]  (cytosol)

33000. MNXR97845_c
   NADH + Trans-Dec-2-enoyl-[acyl-carrier protein] <-> NAD(+) + Decanoyl-ACP (n-C10:0ACP)  (cytosol)

33001. MNXR136051_c
   6 NADH + 7 acetyl-CoA + 5 H2O2 <-> 6 CoA + 5 O2 + 6 NAD(+) + tetradecenoyl-CoA + 6 H2O  (cytosol)

33002. MNXR135801_c
   CoA + tetradecenoic acid <-> tetradecenoyl-CoA + H2O  (cytosol)

33003. MNXR135998_c
   (2E)-tetradecenoyl-CoA <-> tetradecenoyl-CoA  (cytosol)

33004. MNXR136035_c
   diphosphate + AMP + tetradecenoyl-CoA <-> ATP + CoA + tetradecenoic acid  (cytosol)

33005. MNXR135856_c
   sn-glycero-3-phospho-(1'-rac-glycerol) + tetradecenoic acid <-> 1-Acyl-sn-glycero-3-phosphoglycerol tetradec-7-enoyl + H2O  (cytosol)

33006. MNXR135974_c
   Phosphatidylglycerol ditetradec-7-enoyl + H2O <-> 1-Acyl-sn-glycero-3-phosphoglycerol tetradec-7-enoyl + tetradecenoic acid  (cytosol)

33007. MNXR135945_c
   2-tetradec-7-enoyl-sn-glycerol 3-phosphate + tetradecenoic acid <-> 1,2-ditetradec-7-enoyl-sn-glycerol 3-phosphate + H2O  (cytosol)

33008. MNXR153148_c
   H(+) + CMP + 1,2-ditetradec-7-enoyl-sn-glycerol 3-phosphate <-> CDP-1,2-ditetradec-7-enoylglycerol + H2O  (cytosol)

33009. MNXR153304_c
   CTP + 1,2-ditetradec-7-enoyl-sn-glycerol 3-phosphate <-> diphosphate + CDP-1,2-ditetradec-7-enoylglycerol  (cytosol)

33010. MNXR153149_c
   CMP + 1,2-ditetradec-7-enoyl-sn-glycerol 3-phosphate <-> CDP-1,2-ditetradec-7-enoylglycerol + H2O  (cytosol)

33011. MNXR153305_c
   CTP + 1,2-ditetradec-7-enoyl-sn-glycerol 3-phosphate <-> diphosphate + CDP-1,2-ditetradec-7-enoylglycerol  (cytosol)

33012. MNXR96776_c
   Phosphatidylglycerol (ditetradec-7-enoyl, n-C14:1) + 1,2-ditetradec-7-enoyl-sn-glycerol 3-phosphate <-> Cardiolipin (tetratetradec-7-enoyl, n-C14:1) + H2O  (cytosol)

33013. MNXR96783_c
   2 Phosphatidylglycerol (ditetradec-7-enoyl, n-C14:1) <-> Cardiolipin (tetratetradec-7-enoyl, n-C14:1) + glycerol  (cytosol)

33014. MNXR103699_c
   H(+) + (5Z,8Z,11Z,14Z)-eicosatetraenoate + glycerol <-> 2-(5Z,8Z,11Z,14Z-eicosatetraenoyl)-glycerol + H2O  (cytosol)

33015. MNXR103599_c
   2-(5Z,8Z,11Z,14Z-eicosatetraenoyl)-glycerol + O2 <-> 12-hydroperoxyeicosatetraenoate glyceryl ester  (cytosol)

33016. MNXR164874_c
   H(+) + 1D-myo-inositol 1,4,5-trisphosphate + 2-(5Z,8Z,11Z,14Z-eicosatetraenoyl)-glycerol <-> 2-arachidonoyl-lysophosphatidylinositol + H2O  (cytosol)

33017. MNXR164876_c
   a fatty acid + 2-arachidonoyl-lysophosphatidylinositol <-> a 1-acyl-2-arachidonoyl-sn-glycero-3-phospho-D-myo-inositol 4,5-bisphosphate + H2O  (cytosol)

33018. MNXR164878_c
   1D-myo-inositol 1,4,5-trisphosphate + an 1-acyl-2-arachidonoyl-sn-glycerol <-> a 1-acyl-2-arachidonoyl-sn-glycero-3-phospho-D-myo-inositol 4,5-bisphosphate + H2O  (cytosol)

33019. MNXR164882_c
   ATP + a 1-acyl-2-arachidonoyl-phosphatidylinositol 4-phosphate <-> ADP + a 1-acyl-2-arachidonoyl-sn-glycero-3-phospho-D-myo-inositol 4,5-bisphosphate  (cytosol)

33020. MNXR164877_c
   2-(5Z,8Z,11Z,14Z-eicosatetraenoyl)-glycerol + a fatty acid <-> an 1-acyl-2-arachidonoyl-sn-glycerol + H2O  (cytosol)

33021. MNXR164885_c
   CDP-choline + an 1-acyl-2-arachidonoyl-sn-glycerol <-> CMP + 1-acyl-2-(5Z,8Z,11Z,14Z-eicosatetraenoyl)-sn-glycero-3-phosphocholine  (cytosol)

33022. MNXR164886_c
   1-acyl-2-(5Z,8Z,11Z,14Z-eicosatetraenoyl)-sn-glycero-3-phosphocholine + H2O <-> phosphocholine + an 1-acyl-2-arachidonoyl-sn-glycerol  (cytosol)

33023. MNXR147221_c
   Lecithin + H2O <-> phosphocholine + 1,2-Diacyl-sn-glycerol  (cytosol)

33024. MNXR147688_c
   N-Acylsphingosine + phosphocholine <-> Sphingomyelin + H2O  (cytosol)

33025. MNXR159211_c
   1,2-Diacyl-sn-glycerol + phosphocholine <-> Phosphatidylcholine + H2O  (cytosol)

33026. MNXR160431_c
   Diacylglycerol(plasmodium,C16:0,C18:2) + phosphocholine <-> Phosphatidyl choline(plasmodium,C16:0,C18:2) + H2O  (cytosol)

33027. MNXR155198_c
   Diacylglycerol(plasmodium,C16:0,C18:2) + CDP-choline <-> Phosphatidyl choline(plasmodium,C16:0,C18:2) + CMP  (cytosol)

33028. MNXR159108_c
   Lysophosphatidyl choline(plasmodium,C18:2) + (chole)sterol ester <-> Phosphatidyl choline(plasmodium,C16:0,C18:2) + cholesterol  (cytosol)

33029. MNXR161037_c
   Lysophosphatidyl choline(plasmodium,C16:0) + (9Z,12Z)-octadecadienoate <-> Phosphatidyl choline(plasmodium,C16:0,C18:2) + H2O  (cytosol)

33030. MNXR158733_c
   Cholesterol-Ester-6,9-Octa + CoA <-> cholesterol + (9Z,12Z)-octadecadienoyl-CoA  (cytosol)

33031. MNXR158734_c
   nonadecanoyl-CoA + cholesterol <-> CoA + Cholest-5-En-3Beta-Yl Nonadecanoate  (cytosol)

33032. MNXR158781_c
   H(+) + nonadecanoate + cholesterol <-> Cholest-5-En-3Beta-Yl Nonadecanoate + H2O  (cytosol)

33033. MNXR158736_c
   Cholesterol-Ester-13-Eicose + CoA <-> cholesterol + 13Z-Eicosenoyl Coenzyme A  (cytosol)

33034. MNXR158737_c
   CE(20:1(11Z)) + CoA <-> cholesterol + 11-cis-eicosenoyl-CoA  (cytosol)

33035. MNXR158738_c
   Cholesterol-Ester-9-Eicose + CoA <-> cholesterol + 9Z-Eicosenoyl Coenzyme A  (cytosol)

33036. MNXR158739_c
   Cholesterol-Ester-8,11-Eico + CoA <-> cholesterol + 8Z,11Z-Eicosadienoyl Coenzyme A  (cytosol)

33037. MNXR158740_c
   Cholesterol-Ester-5,8,11-Eico + CoA <-> cholesterol + 5Z,8Z,11Z-Eicosatrienoyl Coenzyme A  (cytosol)

33038. MNXR158741_c
   Cholesterol-Ester-Heneico + CoA <-> cholesterol + Heneicosanoyl Coenzyme A  (cytosol)

33039. MNXR158743_c
   Cis-13-docosenoyl-CoA + cholesterol <-> CE(22:1(13Z)) + CoA  (cytosol)

33040. MNXR158790_c
   H(+) + (13Z)-docosenoate + cholesterol <-> CE(22:1(13Z)) + H2O  (cytosol)

33041. MNXR158744_c
   Cholesterol-Ester-11-Docose + CoA <-> cholesterol + 11Z-Docosenoyl Coenzyme A  (cytosol)

33042. MNXR158745_c
   Cholesterol-Ester-Trico + CoA <-> tricosanoyl-CoA + cholesterol  (cytosol)

33043. MNXR158315_c
   diphosphate + tricosanoyl-CoA + AMP <-> ATP + CoA + tricosanoate  (cytosol)

33044. MNXR158316_c
   tricosanoyl-CoA + H2O <-> H(+) + CoA + tricosanoate  (cytosol)

33045. MNXR158792_c
   Cholesterol-Ester-Trico + H2O <-> cholesterol + tricosanoate  (cytosol)

33046. MNXR158746_c
   Cholesterol-Ester-Tetraco + CoA <-> tetracosanoyl-CoA + cholesterol  (cytosol)

33047. MNXR126660_c
   tetracosanoyl-CoA + (4R)-hydroxysphinganine <-> H(+) + N-tetracosanoyl-(4R)-hydroxysphinganine + CoA  (cytosol)

33048. MNXR166930_c
   (4R)-hydroxysphinganine + tetracosanoate <-> N-tetracosanoyl-(4R)-hydroxysphinganine + H2O  (cytosol)

33049. MNXR182699_c
   (4R)-hydroxysphinganine + tetracosanoyl-CoA (n-C24:0CoA) <-> N-tetracosanoyl-(4R)-hydroxysphinganine + CoA  (cytosol)

33050. MNXR154363_c
   (2E)-tetracosenoyl-CoA + FADH2 <-> tetracosanoyl-CoA + FAD  (cytosol)

33051. MNXR154478_c
   1-9-hexadecenoyl-2-tetracosanoyl-sn-glycerol-3-phosphate + CoA <-> tetracosanoyl-CoA + 1-hexadec-9-enoyl-sn-glycerol 3-phosphate  (cytosol)

33052. MNXR156017_c
   N-(tetracosanoyl)-sphinganine + CoA <-> tetracosanoyl-CoA + sphinganine  (cytosol)

33053. MNXR156043_c
   (2E)-tetracosenoyl-CoA + NADPH <-> tetracosanoyl-CoA + NADP(+)  (cytosol)

33054. MNXR157255_c
   Lignoceric acid or tetracosanoicacid C24:0 + ATP + CoA <-> diphosphate + tetracosanoyl-CoA + AMP  (cytosol)

33055. MNXR157399_c
   H(+) + NADH + acetyl-CoA + docosanoyl-CoA + H2O2 <-> tetracosanoyl-CoA + CoA + O2 + NAD(+) + H2O  (cytosol)

33056. MNXR167201_c
   tetracosanoyl-CoA + heptadecasphing-4-enine <-> H(+) + N-tetracosanoyl-heptadecasphing-4-enine + CoA  (cytosol)

33057. MNXR168378_c
   tetracosanoyl-CoA + ATP + hydrogencarbonate <-> H(+) + 2-carboxytetracosanoyl-CoA + ADP + phosphate  (cytosol)

33058. MNXR169440_c
   tetracosanoyl-CoA + taurine <-> H(+) + N-tetracosanoyl-taurine + CoA  (cytosol)

33059. MNXR171943_c
   N-tetracosanoyl-taurine + H2O <-> taurine + tetracosanoate  (cytosol)

33060. MNXR148315_c
   choloyl-CoA + taurine <-> H(+) + taurocholate + CoA  (cytosol)

33061. MNXR170152_c
   H(+) + NADH + 7-oxo-taurodeoxycholate <-> taurocholate + NAD(+)  (cytosol)

33062. MNXR96245_c
   taurocholate + Beta-glucans <-> Beta glucan-taurocholic acid complex  (cytosol)

33063. MNXR136052_c
   6 NADH + 7 acetyl-CoA + NADP(+) + 6 H2O2 <-> 6 CoA + 6 O2 + NADPH + 6 NAD(+) + tetradecenoyl-CoA + 6 H2O  (cytosol)

33064. MNXR136042_c
   tetradecanoyl-CoA + O2 + NADPH <-> NADP(+) + tetradecenoyl-CoA + 2 H2O  (cytosol)

33065. MNXR135422_c
   7-chlorotetracycline + NADP(+) + H2O <-> Amino group donor + 2 Activated methyl group + 4-Ketoanhydrochlortetracycline + O2 + NADPH  (cytosol)

33066. MNXR135421_c
   anhydrotetracycline <-> Amino group donor + 2 Activated methyl group + 4-dedimethylamino-4-oxo-anhydrotetracycline  (cytosol)

33067. MNXR135179_c
   3-methoxyanthranilate <-> Activated methyl group + 3-hydroxyanthranilate  (cytosol)

33068. MNXR135423_c
   8 malonyl-CoA + malonamoyl-CoA + Activated methyl group <-> 8 CO2 + 6-methylpretetramide + 9 CoA + 4 H2O  (cytosol)

33069. MNXR148975_c
   L-selenomethionine <-> Activated methyl group + L-selenohomocysteine  (cytosol)

33070. MNXR180223_c
   Selenocystathionine + H2O <-> L-selenohomocysteine + L-serine  (cytosol)

33071. MNXR180265_c
   pyruvate + NH4(+) + L-selenohomocysteine <-> Selenocystathionine + H2O  (cytosol)

33072. MNXR180950_c
   acetate + Selenocystathionine <-> L-selenocysteine + O-acetyl-L-homoserine  (cytosol)

33073. MNXR148254_c
   Reduced acceptor + L-selenocysteine <-> L-alanine + selenide + Acceptor  (cytosol)

33074. MNXR137784_c
   L-alanine + Pseudomonas aeruginosa LPS core precursor 7+KDO2-lipidA + carbamoyl phosphate <-> phosphate + Pseudomonas aeruginosa LPS core+KDO2-lipidA + H2O  (cytosol)

33075. MNXR137789_c
   di-trans,octa-cis-undecaprenyl diphosphate + Pseudomonas aeruginosa A-band lipopolysaccharide <-> Rha-(a1,2)-Rha-(a1,3)-Rha-(a1,3)-Rha-(a1,3)-N-acetylglucosamine pyrophosphorylundecaprenol + Pseudomonas aeruginosa LPS core+KDO2-lipidA  (cytosol)

33076. MNXR137790_c
   di-trans,octa-cis-undecaprenyl diphosphate + Pseudomonas aeruginosa B-band lipopolysaccharide <-> Man(2NAc3N)(3,-CH3C=NH)A-(beta1,4)-Man(2NAc3NAc)A-(beta1,3)-Fuc2NAc-PP-Undecaprenyl + Pseudomonas aeruginosa LPS core+KDO2-lipidA  (cytosol)

33077. MNXR145345_c
   L-alanine + L-valine + ATP <-> ADP + Ala Val + phosphate  (cytosol)

33078. MNXR145346_c
   L-alanine + L-valine + ATP <-> ADP + Ala-Val + phosphate  (cytosol)

33079. MNXR145365_c
   L-alanine + ATP + L-phenylalanine <-> ADP + Ala Phe + phosphate  (cytosol)

33080. MNXR145366_c
   L-alanine + ATP + L-phenylalanine <-> ADP + Ala-Phe + phosphate  (cytosol)

33081. MNXR145379_c
   L-alanine + ATP + L-tryptophan <-> ADP + Ala Trp + phosphate  (cytosol)

33082. MNXR145380_c
   L-alanine + ATP + L-tryptophan <-> ADP + Ala-Trp + phosphate  (cytosol)

33083. MNXR145387_c
   L-alanine + L-asparagine + ATP <-> ADP + Ala Asn + phosphate  (cytosol)

33084. MNXR145388_c
   L-alanine + L-asparagine + ATP <-> ADP + Ala-Asn + phosphate  (cytosol)

33085. MNXR145395_c
   L-alanine + ATP + L-serine <-> ADP + Ser Ala + phosphate  (cytosol)

33086. MNXR145396_c
   L-alanine + ATP + L-serine <-> ADP + Ser-Ala + phosphate  (cytosol)

33087. MNXR145397_c
   L-alanine + ATP + L-serine <-> ADP + Ala Ser + phosphate  (cytosol)

33088. MNXR145398_c
   L-alanine + ATP + L-serine <-> ADP + Ala-Ser + phosphate  (cytosol)

33089. MNXR145814_c
   L-alanine + NH4(+) <-> H(+) + alpha-aminopropionitrile + 2 H2O  (cytosol)

33090. MNXR173339_c
   D-alanine + NH4(+) <-> H(+) + alpha-aminopropionitrile + 2 H2O  (cytosol)

33091. MNXR146934_c
   L-alanine + (S)-2-amino-6-oxohexanoate <-> L-lysine + pyruvate  (cytosol)

33092. MNXR121606_c
   L-lysine + a cytidine34 in tRNAIle2 + ATP <-> diphosphate + AMP + a lysidine34 in tRNAIle2  (cytosol)

33093. MNXR176739_c
   L-lysine + ATP + tRNA-Ile2 <-> diphosphate + AMP + a lysidine34 in tRNAIle2  (cytosol)

33094. MNXR183944_c
   L-lysine + ATP + a cytidine1402 in 16S rRNA <-> diphosphate + AMP + a lysidine34 in tRNAIle2  (cytosol)

33095. MNXR130376_c
   L-lysine + L-proline <-> Lysyl-proline + H2O  (cytosol)

33096. MNXR131061_c
   Ac-Ser-Asp-Lys-Pro-OH + H2O <-> N-Acetyl-Ser-Asp + Lysyl-proline  (cytosol)

33097. MNXR131758_c
   4-Methoxy-2-naphthylamine + Lysyl-proline <-> Lys-Pro-4-methoxy-2-naphthylamide + H2O  (cytosol)

33098. MNXR143338_c
   N-acetyl-seryl-aspartyl-lysyl-proline + H2O <-> N-acetyl-seryl-aspartate + Lysyl-proline  (cytosol)

33099. MNXR131237_c
   L-lysine + MET-enkephalin <-> Met-enkephalin-Lys + H2O  (cytosol)

33100. MNXR131940_c
   dynorphin A-(1-13) + H2O <-> L-lysine + Tyr-Gly-Gly-Phe-Leu-Arg-Arg-Ile-Arg-Pro-Lys-Leu  (cytosol)

33101. MNXR133967_c
   L-lysine + Phenylalanyl-Lysine <-> H(+) + Lys-Phe-Lys + H2O  (cytosol)

33102. MNXR133980_c
   L-lysine + L-phenylalanine <-> Lys-Phe + H2O  (cytosol)

33103. MNXR133982_c
   L-lysine + Phe-(Gly)8 <-> Lys-Phe-(Gly)8 + H2O  (cytosol)

33104. MNXR133994_c
   Phe-Ser + L-lysine <-> H(+) + Lys-Phe-Ser + H2O  (cytosol)

33105. MNXR134008_c
   L-lysine + Phe-Leu <-> Lys-Phe-Leu + H2O  (cytosol)

33106. MNXR134011_c
   L-lysine + Phe-(Gly)6 <-> Lys-Phe-(Gly)6 + H2O  (cytosol)

33107. MNXR134016_c
   L-lysine + Phe-(Gly)4 <-> Lys-Phe-(Gly)4 + H2O  (cytosol)

33108. MNXR134018_c
   L-lysine + Phe-Tyr <-> Lys-Phe-Tyr + H2O  (cytosol)

33109. MNXR134029_c
   L-lysine + Phe-Glu <-> H(+) + Lys-Phe-Glu + H2O  (cytosol)

33110. MNXR134036_c
   L-lysine + Phe-(Gly)2 <-> Lys-Phe-(Gly)2 + H2O  (cytosol)

33111. MNXR134235_c
   H(+) + diphosphate + beta-alanyl-L-lysine + AMP <-> L-lysine + beta-alanine + ATP  (cytosol)

33112. MNXR136322_c
   L-lysine + Phosphatidylglycerol ditetradecanoyl + ATP <-> diphosphate + AMP + Myristoyllysylphophatidylglycerol  (cytosol)

33113. MNXR136324_c
   L-lysine + ATP + Diisoheptadecanoylphosphatidylglycerol <-> diphosphate + AMP + Isoheptadecanoyllysylphophatidylglycerol  (cytosol)

33114. MNXR136325_c
   L-lysine + ATP + Dianteisoheptadecanoylphosphatidylglycerol <-> diphosphate + AMP + Anteisoheptadecanoyllysylphophatidylglycerol  (cytosol)

33115. MNXR136326_c
   L-lysine + ATP + Diisotetradecanoylphosphatidylglycerol <-> diphosphate + AMP + Isotetradecanoyllysylphophatidylglycerol  (cytosol)

33116. MNXR136327_c
   L-lysine + ATP + Diisopentadecanoylphosphatidylglycerol <-> diphosphate + AMP + Isopentadecanoyllysylphophatidylglycerol  (cytosol)

33117. MNXR136328_c
   L-lysine + ATP + Dianteisopentadecanoylphosphatidylglycerol <-> diphosphate + AMP + Anteisopentadecanoyllysylphophatidylglycerol  (cytosol)

33118. MNXR136329_c
   L-lysine + ATP + Diisohexadecanoylphosphatidylglycerol <-> diphosphate + AMP + Isohexadecanoyllysylphophatidylglycerol  (cytosol)

33119. MNXR145486_c
   L-lysine + ATP + a tRNALys <-> diphosphate + AMP + L-Lysine-tRNA (Lys)  (cytosol)

33120. MNXR145542_c
   2 octanoyl-CoA + 2 (R)-3-hydroxybutanoate + 4 L-lysine + 2 ATP + 4 NADP(+) + 2 salicylate + 7 O2 + 2 L-serine <-> 2 CO2 + 2 ADP + 2 CoA + 4 NADPH + 2 Carboxymycobactin T (R=8 carbon, final carbon is carboxyl group) + 2 phosphate + 10 H2O  (cytosol)

33121. MNXR96799_c
   Iron(III) chelated carboxymycobactin T (R=8 carbon, final carbon is carboxyl group) <-> Fe(3+) + Carboxymycobactin T (R=8 carbon, final carbon is carboxyl group)  (cytosol)

33122. MNXR153268_c
   coprogen + Fe(3+) <-> Coprogen  (cytosol)

33123. MNXR153545_c
   Fe(3+) + 2,3-dihydroxybenzoylserine <-> Fe(III)-[N-(2,3-dihydroxybenzoyl)-L-serine]3  (cytosol)

33124. MNXR164553_c
   H(+) + Fe(III)-[N-(2,3-dihydroxybenzoyl)-L-serine]3 + H2O <-> N-(2,3-dihydroxybenzoyl)-L-serine + iron(III)-[(2,3-dihydroxybenzoylserine)2] complex  (cytosol)

33125. MNXR118706_c
   N-(2,3-dihydroxybenzoyl)-L-serine dimer + H2O <-> H(+) + 2 N-(2,3-dihydroxybenzoyl)-L-serine  (cytosol)

33126. MNXR140421_c
   H(+) + N-(2,3-dihydroxybenzoyl)-L-serine dimer + N-(2,3-dihydroxybenzoyl)-L-serine <-> N-(2,3-dihydroxybenzoyl)-L-serine trimer + H2O  (cytosol)

33127. MNXR140420_c
   enterobactin + H2O <-> N-(2,3-dihydroxybenzoyl)-L-serine trimer  (cytosol)

33128. MNXR140946_c
   2 H(+) + 3 N-(2,3-dihydroxybenzoyl)-L-serine <-> N-(2,3-dihydroxybenzoyl)-L-serine trimer + 2 H2O  (cytosol)

33129. MNXR177757_c
   2 H(+) + 3 2,3-Dihydroxy-N-benzoyl-L-serine <-> N-(2,3-dihydroxybenzoyl)-L-serine trimer + 2 H2O  (cytosol)

33130. MNXR187765_c
   H(+) + N-(2,3-dihydroxybenzoyl)-L-serine dimer + 2,3-Dihydroxy-N-benzoyl-L-serine <-> N-(2,3-dihydroxybenzoyl)-L-serine trimer + H2O  (cytosol)

33131. MNXR153456_c
   2 H(+) + 3 N-(2,3-dihydroxybenzoyl)-L-serine <-> enterobactin + 3 H2O  (cytosol)

33132. MNXR134498_c
   2,3-dihydroxybenzoyl-5'-AMP + L-seryl-5'-AMP <-> enterobactin  (cytosol)

33133. MNXR153452_c
   3 2,3-dihydroxybenzoyl-5'-AMP + 3 L-seryl-5'-AMP <-> 7 H(+) + 6 AMP + enterobactin  (cytosol)

33134. MNXR153454_c
   3 2,3-dihydroxybenzoyl-5'-AMP + 3 L-seryl-AMP <-> 6 AMP + enterobactin  (cytosol)

33135. MNXR153457_c
   3 2,3-dihydroxybenzoylserine <-> enterobactin + 3 H2O  (cytosol)

33136. MNXR183777_c
   2 H(+) + 3 2,3-Dihydroxy-N-benzoyl-L-serine <-> enterobactin + 3 H2O  (cytosol)

33137. MNXR195192_c
   O2 + enterobactin <-> Acceptor + 2 H2O  (cytosol)

33138. MNXR132768_c
   Reduced acceptor + (2E)-hexenoyl-CoA <-> hexanoyl-CoA + Acceptor  (cytosol)

33139. MNXR128038_c
   2 H(+) + hexanoyl-CoA + 2 malonyl-CoA <-> 2 CO2 + 4-hydroxy-6-pentylpyran-2-one + 3 CoA  (cytosol)

33140. MNXR131350_c
   hexanoyl-CoA + Acetyldithio-CoA <-> 3-Oxooctanoyldithio-CoA + CoA  (cytosol)

33141. MNXR132920_c
   hexanoyl-CoA + Ferricenium hexafluorophosphate <-> (2E)-hexenoyl-CoA + Ferrocenium hexafluorophosphate  (cytosol)

33142. MNXR149721_c
   hexanoyl-CoA + NADP(+) <-> H(+) + (2E)-hexenoyl-CoA + NADPH  (cytosol)

33143. MNXR151211_c
   H(+) + NADH + (2E)-hexenoyl-CoA <-> hexanoyl-CoA + NAD(+)  (cytosol)

33144. MNXR137316_c
   3-keto-octanoyl-CoA + CoA <-> hexanoyl-CoA + acetyl-CoA  (cytosol)

33145. MNXR137329_c
   hexanoyl-CoA + O2 <-> trans-delta2-hexaenoyl-CoA + H2O2  (cytosol)

33146. MNXR137244_c
   3-hydroxyhexanoyl-CoA <-> trans-delta2-hexaenoyl-CoA + H2O  (cytosol)

33147. MNXR157405_c
   3 H(+) + NADH + acetyl-CoA + butanoyl-CoA + FADH2 <-> hexanoyl-CoA + FAD + CoA + NAD(+) + H2O  (cytosol)

33148. MNXR157406_c
   H(+) + NADH + acetyl-CoA + butanoyl-CoA + H2O2 <-> hexanoyl-CoA + CoA + O2 + NAD(+) + H2O  (cytosol)

33149. MNXR157412_c
   octanoyl-CoA + FAD + CoA + NAD(+) + H2O <-> 3 H(+) + NADH + hexanoyl-CoA + acetyl-CoA + FADH2  (cytosol)

33150. MNXR157413_c
   octanoyl-CoA + CoA + O2 + NAD(+) + H2O <-> H(+) + NADH + hexanoyl-CoA + acetyl-CoA + H2O2  (cytosol)

33151. MNXR158162_c
   hexanoyl-CoA + glycine <-> N-hexanoylglycine + CoA  (cytosol)

33152. MNXR158942_c
   Trans Hex 2 enoyl CoA + FADH2 <-> hexanoyl-CoA + FAD  (cytosol)

33153. MNXR163364_c
   hexanoyl-CoA + ubiquinone-10 <-> (2E)-hexenoyl-CoA + ubiquinol-10  (cytosol)

33154. MNXR153431_c
   (2E)-hexenoyl-CoA + H2O <-> (3S)-hydroxyhexanoyl-CoA  (cytosol)

33155. MNXR188200_c
   H(+) + NADH + 3-oxohexanoyl-CoA <-> (3S)-hydroxyhexanoyl-CoA + NAD(+)  (cytosol)

33156. MNXR136380_c
   7 NADH + diphosphate + 8 acetyl-CoA + 6 FADH2 + AMP <-> 6 FAD + ATP + 8 CoA + 7 NAD(+) + hexadecenoate + 7 H2O  (cytosol)

33157. MNXR136440_c
   NADH + a beta-ketoacyl-CoA(n) <-> a L-3-hydroxyacyl-CoA(n) + NAD(+)  (cytosol)

33158. MNXR136441_c
   a L-3-hydroxyacyl-CoA(n) <-> a trans-enoyl-CoA(n) + H2O  (cytosol)

33159. MNXR136454_c
   a trans-enoyl-CoA(n) + FADH2 <-> an acyl-CoA(n) + FAD  (cytosol)

33160. MNXR136439_c
   an acyl-CoA(n) + diphosphate + AMP <-> a fatty-acid(n) + ATP + CoA  (cytosol)

33161. MNXR136576_c
   NADH + O2 <-> NAD(+) + H2O  (cytosol)

33162. MNXR136599_c
   7 NADH + diphosphate + 7 acetyl-CoA + 7 FADH2 + AMP <-> 7 FAD + myristic + ATP + 7 CoA + 7 NAD(+)  (cytosol)

33163. MNXR136628_c
   NADH + I3A <-> indole-3-acetaldehyde + NAD(+) + H2O  (cytosol)

33164. MNXR134325_c
   2 (indol-3-yl)acetate + H2O2 <-> 2 indole-3-acetaldehyde + O2 + 2 H2O  (cytosol)

33165. MNXR176879_c
   CO2 + indole-3-acetaldehyde + NH4(+) + H2O <-> O2 + L-tryptophan  (cytosol)

33166. MNXR145381_c
   Ser Trp + ADP + phosphate <-> ATP + L-serine + L-tryptophan  (cytosol)

33167. MNXR145117_c
   H(+) + sn-glycerol 3-phosphate + L-serine <-> Glycerophosphoserine + H2O  (cytosol)

33168. MNXR145118_c
   H(+) + sn-glycerol 3-phosphate + L-serine <-> sn-glycero-3-phospho-L-serine + H2O  (cytosol)

33169. MNXR164894_c
   a 1-acyl-sn-glycero-3-phospho-L-serine + H2O <-> a fatty acid + sn-glycero-3-phospho-L-serine  (cytosol)

33170. MNXR117553_c
   a monoglyceride + a fatty acid <-> a 1,3-diglyceride + H2O  (cytosol)

33171. MNXR122083_c
   a fatty acyl-[acyl-carrier protein] + H2O <-> a fatty acid + a soluble [acyl-carrier protein]  (cytosol)

33172. MNXR123332_c
   a 1-acyl-2-lyso-phosphatidylethanolamine + a fatty acid <-> an L-1-phosphatidylethanolamine + H2O  (cytosol)

33173. MNXR123341_c
   a 2-acyl-sn-glycero-3-phosphoethanolamine + a fatty acid <-> an L-1-phosphatidylethanolamine + H2O  (cytosol)

33174. MNXR164390_c
   cellulose + 2 an L-1-phosphatidylethanolamine <-> 2 a 1,2-diacyl-sn-glycerol + phosphoethanolamine cellulose  (cytosol)

33175. MNXR147751_c
   a 1-acyl-sn-glycerol + a fatty acid <-> a 1,2-diacyl-sn-glycerol + H2O  (cytosol)

33176. MNXR147761_c
   a 1-acyl-sn-glycerol + a sterol ester <-> a 1,2-diacyl-sn-glycerol + a sterol  (cytosol)

33177. MNXR148156_c
   1D-myo-inositol 1,4,5-trisphosphate + a 1,2-diacyl-sn-glycerol <-> a 1-phosphatidyl-1D-myo-inositol 4,5-bisphosphate + H2O  (cytosol)

33178. MNXR146011_c
   1-phosphatidyl-1D-myo-inositol 3,4,5-trisphosphate + H2O <-> a 1-phosphatidyl-1D-myo-inositol 4,5-bisphosphate + phosphate  (cytosol)

33179. MNXR146032_c
   ATP + a 1-phosphatidyl-1D-myo-inositol 5-phosphate <-> ADP + a 1-phosphatidyl-1D-myo-inositol 4,5-bisphosphate  (cytosol)

33180. MNXR146042_c
   ATP + a 1-phosphatidyl-1D-myo-inositol 4,5-bisphosphate <-> ADP + 1-phosphatidyl-1D-myo-inositol 3,4,5-trisphosphate  (cytosol)

33181. MNXR146015_c
   1-phosphatidyl-1D-myo-inositol 3,4,5-trisphosphate + H2O <-> a 1-phosphatidyl-1D-myo-inositol 3,4-bisphosphate + phosphate  (cytosol)

33182. MNXR146019_c
   a 1-phosphatidyl-1D-myo-inositol 4-phosphate + phosphate <-> a 1-phosphatidyl-1D-myo-inositol 3,4-bisphosphate + H2O  (cytosol)

33183. MNXR146021_c
   a 1-phosphatidyl-1D-myo-inositol 3-phosphate + phosphate <-> a 1-phosphatidyl-1D-myo-inositol 3,4-bisphosphate + H2O  (cytosol)

33184. MNXR146033_c
   ATP + a 1-phosphatidyl-1D-myo-inositol 3-phosphate <-> ADP + a 1-phosphatidyl-1D-myo-inositol 3,4-bisphosphate  (cytosol)

33185. MNXR146055_c
   ATP + a 1-phosphatidyl-1D-myo-inositol 4-phosphate <-> ADP + a 1-phosphatidyl-1D-myo-inositol 3,4-bisphosphate  (cytosol)

33186. MNXR146047_c
   a 1-phosphatidyl-1D-myo-inositol 5-phosphate + phosphate <-> a 1-phosphatidyl-1D-myo-inositol 4,5-bisphosphate + H2O  (cytosol)

33187. MNXR146051_c
   a 1-phosphatidyl-1D-myo-inositol 4-phosphate + phosphate <-> a 1-phosphatidyl-1D-myo-inositol 4,5-bisphosphate + H2O  (cytosol)

33188. MNXR146058_c
   ATP + a 1-phosphatidyl-1D-myo-inositol 4-phosphate <-> ADP + a 1-phosphatidyl-1D-myo-inositol 4,5-bisphosphate  (cytosol)

33189. MNXR149195_c
   Lysophospholipid + a linoleate-containing triacyl-sn-glycerol <-> a 1,2-diacyl-sn-glycerol + Phospholipid  (cytosol)

33190. MNXR150962_c
   1D-myo-inositol 1,4-bisphosphate + a 1,2-diacyl-sn-glycerol <-> a 1-phosphatidyl-1D-myo-inositol 4-phosphate + H2O  (cytosol)

33191. MNXR193460_c
   a ceramide + phosphatidylinositol 40:3(1-) <-> an inositol-phosphoceramide + a 1,2-diacyl-sn-glycerol  (cytosol)

33192. MNXR193776_c
   P. gingivalis uncapped core I-lipid A (penta-acylated) + 2 a 1,2-diacyl-sn-glycerol <-> P. gingivalis (alpha-D-mannosyl)4-[allosaminyl]-phosphoglycerol-lipid A (penta-acylated) + 2 an L-1-phosphatidylethanolamine  (cytosol)

33193. MNXR193775_c
   3 H(+) + 3 GDP + P. gingivalis (alpha-D-mannosyl)4-[allosaminyl]-phosphoglycerol-lipid A (penta-acylated) <-> 3 GDP-alpha-D-mannose + P. gingivalis alpha-D-mannosyl-[allosaminyl]-phosphoglycerol-lipid A (penta-acylated)  (cytosol)

33194. MNXR159827_c
   Mannosyl N acetylglucosamyl undecaprenyl diphosphate + GDP-alpha-D-mannose <-> Mannosyl mannosyl N acetylglucosamyl undecaprenyl diphosphate + GDP  (cytosol)

33195. MNXR159824_c
   N acetylgalactosamyl mannosyl mannosyl N acetylglucosamyl undecaprenyl diphosphate + UDP <-> Mannosyl mannosyl N acetylglucosamyl undecaprenyl diphosphate + UDP-N-acetyl-alpha-D-galactosamine  (cytosol)

33196. MNXR146650_c
   diphosphate + UDP-N-acetyl-alpha-D-galactosamine <-> H(+) + UTP + N-acetyl-alpha-D-galactosamine 1-phosphate  (cytosol)

33197. MNXR132059_c
   UTP + GDP <-> UDP + GTP  (cytosol)

33198. MNXR135059_c
   UTP <-> diphosphate  (cytosol)

33199. MNXR143723_c
   H(+) + UTP + N-acetyl-alpha-D-muramate 1-phosphate <-> diphosphate + UDP-N-acetyl-alpha-D-muramate  (cytosol)

33200. MNXR140928_c
   UDP-N-acetyl-alpha-D-muramate + L-Alanyl-gamma-D-glutamyl-meso-2,6-diaminoheptanedioate + ATP <-> 2 H(+) + UDP-N-acetyl-alpha-D-muramoyl-L-alanyl-gamma-D-glutamyl-meso-2,6-diaminoheptanedioate + ADP + phosphate  (cytosol)

33201. MNXR133856_c
   UDP-N-acetyl-alpha-D-muramoyl-L-alanyl-gamma-D-glutamyl-meso-2,6-diaminoheptanedioate + D-Alanyl-D-methionine + ATP <-> UDP-N-acetylmuramoyl-L-alanyl-D-glutamyl-6-carboxy-L-lysyl-D-alanyl- D-methionine + ADP + phosphate  (cytosol)

33202. MNXR144628_c
   UDP-N-acetyl-alpha-D-muramate + L-alanine-D-glutamate-meso-2,6-diaminoheptanedioate + ATP <-> UDP-N-acetyl-alpha-D-muramoyl-L-alanyl-gamma-D-glutamyl-meso-2,6-diaminoheptanedioate + ADP + phosphate  (cytosol)

33203. MNXR178389_c
   4 H(+) + L-alanine + UDP-N-acetyl-alpha-D-muramoyl-L-alanyl-gamma-D-glutamyl-meso-2,6-diaminoheptanedioate <-> UDP-N-acetylmuramoyl-L-alanyl-D-gamma-glutamyl-meso-2,6-diaminopimeloyl-D-alanine + H2O  (cytosol)

33204. MNXR144439_c
   UDP-N-acetyl-alpha-D-muramate + NHXDP+ <-> NHXDPH + UDP-N-acetyl-3-O-(1-carboxyvinyl)-alpha-D-glucosamine  (cytosol)

33205. MNXR152004_c
   UDP-N-acetyl-alpha-D-muramate + NADP(+) <-> H(+) + UDP-N-acetyl-3-O-(1-carboxyvinyl)-alpha-D-glucosamine + NADPH  (cytosol)

33206. MNXR152340_c
   H(+) + NADH + UDP-N-acetyl-3-O-(1-carboxyvinyl)-alpha-D-glucosamine <-> UDP-N-acetyl-alpha-D-muramate + NAD(+)  (cytosol)

33207. MNXR152000_c
   L-alanine + UDP-N-acetyl-alpha-D-muramate + ATP <-> H(+) + ADP + UDP-N-acetyl-alpha-D-muramoyl-L-alanine + phosphate  (cytosol)

33208. MNXR152003_c
   L-alanine + UDP-N-acetyl-alpha-D-muramate + ATP <-> ADP + UDP-N-acetyl-alpha-D-muramoyl-L-alanine + phosphate + H2O  (cytosol)

33209. MNXR171196_c
   H(+) + UDP-N-acetyl-alpha-D-muramoyl-L-alanyl-L-glutamate + ADP + phosphate <-> ATP + UDP-N-acetyl-alpha-D-muramoyl-L-alanine + L-glutamate  (cytosol)

33210. MNXR146360_c
   NADP(+) + L-saccharopine + H2O <-> NADPH + L-glutamate + 2-Aminoadipate 6-semialdehyde  (cytosol)

33211. MNXR146786_c
   H(+) + NADH + (S)-2-amino-6-oxohexanoate + L-glutamate <-> L-saccharopine + NAD(+) + H2O  (cytosol)

33212. MNXR146787_c
   NADH + L-glutamate + 2-Aminoadipate 6-semialdehyde <-> L-saccharopine + NAD(+) + H2O  (cytosol)

33213. MNXR179277_c
   NADH + L-lysine + 2-oxoglutarate <-> L-saccharopine + NAD(+)  (cytosol)

33214. MNXR179278_c
   L-lysine + 2-oxoglutarate + NADPH <-> NADP(+) + L-saccharopine  (cytosol)

33215. MNXR135548_c
   H(+) + (6aS,11aS)-2-dimethylallyl-3,6a,9-trihydroxypterocarpan + O2 + NADPH <-> NADP(+) + glyceollin I + 2 H2O  (cytosol)

33216. MNXR135570_c
   4,4-dimethyl-5alpha-cholest-8-en-3beta-ol + NADPH <-> NADP(+) + 4,4-dimethyl-5alpha-cholesta-8,24-dien-3beta-ol  (cytosol)

33217. MNXR135574_c
   CO2 + 4,4-dimethyl-5alpha-cholesta-8,24-dien-3beta-ol + NADPH <-> NADP(+) + 4beta-methylzymosterol-4alpha-carboxylate + H2O  (cytosol)

33218. MNXR136041_c
   hexadecanoyl-CoA + O2 + NADPH <-> NADP(+) + hexadecenoyl-CoA + 2 H2O  (cytosol)

33219. MNXR136106_c
   H(+) + N-hexacosanoylsphinganine + O2 + NADPH <-> NADP(+) + Cer(d18:0/h26:0) + H2O  (cytosol)

33220. MNXR136107_c
   H(+) + N-tetracosanoylsphinganine + O2 + NADPH <-> NADP(+) + Cer(d18:0/h24:0) + H2O  (cytosol)

33221. MNXR136109_c
   3 NADP(+) + intermediate-methylzymosterol-I + 4 H2O <-> 4,4-dimethylzymosterol + 3 O2 + 3 NADPH  (cytosol)

33222. MNXR137201_c
   4,4-dimethylzymosterol + 3 O2 <-> intermediate-methylzymosterol-I  (cytosol)

33223. MNXR137203_c
   CO2 + intermediate-methylzymosterol-II <-> intermediate-methylzymosterol-I  (cytosol)

33224. MNXR153124_c
   NADH + CO2 + intermediate-methylzymosterol-II <-> intermediate-methylzymosterol-I + NAD(+)  (cytosol)

33225. MNXR136657_c
   NADH + acetoacetyl-CoA <-> 3 Hydroxybutyryl CoA + NAD(+)  (cytosol)

33226. MNXR136666_c
   NADH + propanoyl-CoA + CO2 <-> (R)-methylmalonate semialdehyde + CoA + NAD(+)  (cytosol)

33227. MNXR137467_c
   H(+) + NADH + (R)-methylmalonate semialdehyde <-> 3-hydroxy-2-methylpropanoate + NAD(+)  (cytosol)

33228. MNXR145204_c
   H(+) + NADH + 2-methyl-3-oxopropanoate <-> 3-hydroxy-2-methylpropanoate + NAD(+)  (cytosol)

33229. MNXR148109_c
   3-hydroxy-2-methylpropanoyl-CoA + H2O <-> H(+) + 3-hydroxy-2-methylpropanoate + CoA  (cytosol)

33230. MNXR179264_c
   H(+) + NADH + (S)-methylmalonate semialdehyde <-> 3-hydroxy-2-methylpropanoate + NAD(+)  (cytosol)

33231. MNXR179286_c
   3-hydroxy-2-methylpropanoyl-CoA <-> 3-hydroxy-2-methylpropanoate + CoA  (cytosol)

33232. MNXR136763_c
   H(+) + NADH + 13(1)-Hydroxy-Mg-protoporphyrin IX 13-monomethyl ester <-> Mg-Protoporphyrin IX 13-monomethyl ester + NAD(+) + H2O  (cytosol)

33233. MNXR134605_c
   Mg-Protoporphyrin IX 13-monomethyl ester + H2O <-> 13(1)-Hydroxy-Mg-protoporphyrin IX 13-monomethyl ester  (cytosol)

33234. MNXR134606_c
   13(1)-Hydroxy-Mg-protoporphyrin IX 13-monomethyl ester <-> 13(1)-Oxo-Mg-protoporphyrin IX 13-monomethyl ester  (cytosol)

33235. MNXR136764_c
   H(+) + NADH + 13(1)-Oxo-Mg-protoporphyrin IX 13-monomethyl ester <-> NAD(+) + 13(1)-Hydroxy-Mg-protoporphyrin IX 13-monomethyl ester  (cytosol)

33236. MNXR136834_c
   NADH + 3,4-dihydroxybenzoate <-> 3,4-dihydroxyphenylacetaldehyde + NAD(+) + H2O  (cytosol)

33237. MNXR123092_c
   CO2 + 3,4-dihydroxyphenylacetaldehyde <-> H(+) + 3-(3,4-dihydroxyphenyl)pyruvate  (cytosol)

33238. MNXR144362_c
   3-(3,4-dihydroxyphenyl)pyruvate + L-phenylalanine <-> L-dopa + 3-phenylpyruvate  (cytosol)

33239. MNXR133414_c
   L-dopa + H2O2 <-> Acceptor + 2 H2O  (cytosol)

33240. MNXR132962_c
   Reduced acceptor + trans,cis-2,6-Decadienoyl-CoA <-> cis-Dec-6-enoyl-CoA + Acceptor  (cytosol)

33241. MNXR132963_c
   Reduced acceptor + trans,cis-2,5-Decadienoyl-CoA <-> cis-Dec-5-enoyl-CoA + Acceptor  (cytosol)

33242. MNXR132964_c
   Reduced acceptor + trans,cis-2,4-Decadienoyl-CoA <-> cis-dec-4-enoyl-CoA + Acceptor  (cytosol)

33243. MNXR154254_c
   2 trans 4 cis decadienoyl CoA + FADH2 <-> cis-dec-4-enoyl-CoA + FAD  (cytosol)

33244. MNXR154327_c
   (2E,4Z)-decadienoyl-CoA + FADH2 <-> cis-dec-4-enoyl-CoA + FAD  (cytosol)

33245. MNXR159026_c
   3-oxo-(6Z)-dodecenoyl-CoA + CoA <-> acetyl-CoA + cis-dec-4-enoyl-CoA  (cytosol)

33246. MNXR136438_c
   a beta-ketoacyl-CoA(n) + CoA <-> acetyl-CoA + an acyl-CoA(n-2)  (cytosol)

33247. MNXR136549_c
   acetyl-CoA + CO2 + ATP + H2O <-> 2 H(+) + malonyl-CoA + ADP + phosphate  (cytosol)

33248. MNXR121315_c
   8 malonyl-CoA + O-(S-malonamoylpantetheine-4'-phosphoryl)serine residue <-> 8 CO2 + O-[S-(18-carbamoyl-3,5,7,9,11,13,15,17-octaoxooctadecanoyl)pantetheine-4'-phosphoryl]serine residue + 8 CoA  (cytosol)

33249. MNXR121959_c
   2 H(+) + (E)-4-coumaroyl-CoA + 2 malonyl-CoA <-> 2 CO2 + Bis-noryangonin + 3 CoA  (cytosol)

33250. MNXR165207_c
   Bis-noryangonin + an [acp] domain within a polyketide synthase <-> (6E)-7-(4-hydroxyphenyl)-3,5-dioxohept-6-enoyl-[styrylpyrone synthase]  (cytosol)

33251. MNXR165206_c
   (E)-4-coumaroyl-CoA + 2 malonyl-CoA + an [acp] domain within a polyketide synthase <-> 2 CO2 + 3 CoA + (6E)-7-(4-hydroxyphenyl)-3,5-dioxohept-6-enoyl-[styrylpyrone synthase]  (cytosol)

33252. MNXR121960_c
   2 H(+) + (E)-4-coumaroyl-CoA + 3 malonyl-CoA + H2O <-> p-coumaroyltriacetate + 3 CO2 + 4 CoA  (cytosol)

33253. MNXR121961_c
   H(+) + p-coumaroyltriacetate <-> 4-coumaroyltriacetic acid lactone + H2O  (cytosol)

33254. MNXR122051_c
   3 H(+) + (E)-4-coumaroyl-CoA + 3 malonyl-CoA <-> 4-coumaroyltriacetic acid lactone + 3 CO2 + 4 CoA  (cytosol)

33255. MNXR121972_c
   3 H(+) + 3 malonyl-CoA + 3-phenylpropanoyl-CoA <-> 4 CO2 + dihydropinosylvin + 4 CoA  (cytosol)

33256. MNXR172305_c
   Phenylpropionyl-CoA + 3 malonyl-CoA <-> 4 CO2 + dihydropinosylvin + 4 CoA  (cytosol)

33257. MNXR122281_c
   7-O-beta-D-glucosyl-7-hydroxyflavone + malonyl-CoA <-> 7-hydroxyflavone 7-O-(6-malonyl-beta-D-glucoside) + CoA  (cytosol)